Reactions with no subsystem in an organism or community that the file does not name
Subsystem of B_stercoris (behzadk/ParaGEM), a genome-scale metabolic model of an organism or community that the file does not name. It holds 11 reactions and 7 genes.

- 5-Formamido-1-(5-phospho-D-ribosyl)imidazole-4-carboxamide -> H2O + IMP in the cytosol. IMP cyclohydrolase (EC 3.5.4.10), encoded by EPH22044_1.
- Nicotinate D-ribonucleotide + Diphosphate <-> H+ + Nicotinate + 5-Phospho-alpha-D-ribose 1-diphosphate in the cytosol. Nicotinate phosphoribosyltransferase, no gene assigned.
- 3-Phospho-D-glyceroyl phosphate + ADP <-> 3-Phospho-D-glycerate + ATP in the cytosol. Phosphoglycerate kinase, encoded by EPH20925_1.
- 3-Phospho-D-glycerate <-> D-Glycerate 2-phosphate in the cytosol. Phosphoglycerate mutase (EC 5.4.2.12), encoded by EPH21610_1.
- D-Fructose -> D-Glucose in the cytosol. Xylose isomerase (EC 5.3.1.5), encoded by EPH17343_1.
- L-Glutamate + Mercaptopyruvate -> 2-Oxoglutarate + L-Cysteine in the cytosol. Cysteine transaminase irreversible (EC 2.6.1.3), no gene assigned.
- LL-2,6-Diaminoheptanedioate + 2-Oxoglutarate -> L-Glutamate + H+ + H2O + 2,3,4,5-Tetrahydrodipicolinate in the cytosol. LL-diaminopimelate aminotransferase (EC 2.6.1.83), encoded by EPH15843_1.
- 0.00022315 10-Formyltetrahydrofolate [cytosol] + 0.514035 L-Alanine [cytosol] + 0.00022315 S-Adenosyl-L-methionine [cytosol] + 0.295991 L-Arginine [cytosol] + 0.241217 L-Asparagine [cytosol] + 0.241217 L-Aspartate [cytosol] + 54.1613 ATP [cytosol] + 0.00520851 Calcium [cytosol] + 0.00520851 Chloride [cytosol] + 0.000576388 CoA [cytosol] + 0.000100067 Co2+ [cytosol] + 0.133598 CTP [cytosol] + 0.000709478 Cu2+ [cytosol] + 0.0916417 L-Cysteine [cytosol] + 0.0261836 DATP [cytosol] + 0.0270352 DCTP [cytosol] + 0.0270352 DGTP [cytosol] + 0.0261836 DTTP [cytosol] + 0.00022315 FAD [cytosol] + 0.00671952 Fe2+ [cytosol] + 0.00781326 Fe3+ [cytosol] + 0.263337 L-Glutamine [cytosol] + 0.263337 L-Glutamate [cytosol] + 0.613051 Glycine [cytosol] + 0.215241 GTP [cytosol] + 48.6343 H2O [cytosol] + 0.0948018 L-Histidine [cytosol] + 0.290725 L-Isoleucine [cytosol] + 0.195325 Potassium [cytosol] + 0.0194691 KDO(2)-lipid IV(A) [periplasm] + 0.450835 L-Leucine [cytosol] + 0.343392 L-Lysine [cytosol] + 0.15379 L-Methionine [cytosol] + 0.00868085 Magnesium [cytosol] + 0.00022315 5,10-Methylenetetrahydrofolate [cytosol] + 0.000691466 Mn2+ [cytosol] + 0.000100067 Menaquinol 8 [cytosol] + 0.0139034 Two disacharide linked murein units, pentapeptide crosslinked tetrapeptide (A2pm->D-ala) (middle of chain) [periplasm] + 0.00183223 NAD+ [cytosol] + 0.000447301 NADP+ [cytosol] + 0.01788 Phosphatidylethanolamine (dihexadecanoyl, n-C16:0) [cytosol] + 0.045977 Phosphatidylethanolamine (dihexadecanoyl, n-C16:0) [periplasm] + 0.0541905 Phosphatidylethanolamine (dihexadec-9enoyl, n-C16:1) [cytosol] + 0.0210742 Phosphatidylethanolamine (dihexadec-9enoyl, n-C16:1) [periplasm] + 0.18539 L-Phenylalanine [cytosol] + 0.00022315 Protoheme [cytosol] + 0.221204 L-Proline [cytosol] + 0.00022315 Pyridoxal 5'-phosphate [cytosol] + 0.00022315 Riboflavin [cytosol] + 0.215937 L-Serine [cytosol] + 0.00022315 Siroheme [cytosol] + 0.00434092 Sulfate [cytosol] + 0.00022315 5,6,7,8-Tetrahydrofolate [cytosol] + 0.00022315 Thiamine diphosphate [cytosol] + 0.253858 L-Threonine [cytosol] + 0.0568813 L-Tryptophan [cytosol] + 0.137989 L-Tyrosine [cytosol] + 0.144201 UTP [cytosol] + 0.423447 L-Valine [cytosol] + 0.00034123 Zinc [cytosol] -> 53.9864 ADP [cytosol] + 53.9864 H+ [cytosol] + 53.982 Phosphate [cytosol] + 0.774424 Diphosphate [cytosol]. Biomass reaction, no gene assigned.
- H+ + NADH + 2 NADP+ + Ferredoxin (reduced form 4:2) -> NAD+ + 2 NADPH + Ferredoxin (oxidized form 4:2) in the cytosol. Ferredoxin : nadp reductase, encoded by EPH21052_1.
- CoA + Pyruvate + Ferredoxin (oxidized form 4:2) <-> Acetyl-CoA + CO2 + H+ + Ferredoxin (reduced form 4:2) in the cytosol. Pyruvate synthase, encoded by EPH20969_1.
- 2 S-Adenosyl-L-methionine + Coproporphyrinogen III + 2 NADPH + 2 Ferredoxin (oxidized form 4:2) -> 2 CO2 + 2 5'-Deoxyadenosine + 2 H+ + 2 L-Methionine + 2 NADP+ + Protoporphyrinogen IX + 2 Ferredoxin (reduced form 4:2) in the cytosol. Oxygen Independent coproporphyrinogen-III oxidase, no gene assigned.